One subsystem of 1496.3127.PATRIC.KEGGprot.bhi (csbl/cdifficile_diet_interactions), a genome-scale metabolic model of an organism or community that the file does not name: 5 reactions and 5 genes.
The model file names no subsystems; reactions are grouped by the subsystem or pathway that their identifiers have in BiGG, VMH, KEGG or MetaCyc, so a group may be only a fragment of its pathway.
Gene identifiers with a prefix, such as cdf:CD630_10040, appear to be sequence matches in KEGG and can belong to other species.

1. Fumarate Hydratase, EC 4.2.1.2
   L-Malate <-> Fumarate + H2O  (cytosol)
   Genes: cdf:CD630_10040 or cdf:CD630_10030

2. Complex_II, EC 1.3.5.1
   Succinate + Q <-> QH2 + Fumarate  (cytosol)
   Genes: abae:CL176_02520

3. Pyruvic Carboxylase, EC 6.4.1.1
   ATP + Pyruvate + H2CO3 -> ADP + Phosphate + Oxaloacetate + H+  (cytosol)
   Genes: cdf:CD630_00210

4. Aconitate Hydratase, EC 4.2.1.3, 4.2.1.4
   Citrate <-> H2O + cis-Aconitate  (cytosol)
   Genes: cdc:CD196_0782

5. Aconitate Hydratase, Cytoplasmic, Putative / Citrate Hydro-Lyase/Aconitase, Putative, EC 4.2.1.3
   cis-Aconitate + H2O <-> Isocitrate  (cytosol)
   Genes: cdc:CD196_0782

Genes: cdf:CD630_10040, cdf:CD630_10030, cdf:CD630_00210, cdc:CD196_0782, abae:CL176_02520

Subsystem: Citrate cycle (TCA cycle)